One subsystem of Prokaryote_Universal (emmamglass/reconstructor), a genome-scale metabolic model of an organism or community that the file does not name: 6 reactions.
The model file names no subsystems; reactions are grouped by the subsystem or pathway that their identifiers have in BiGG, VMH, KEGG or MetaCyc, so a group may be only a fragment of its pathway.

- 6 H+ + 6 Malonyl-CoA → H2O + 6 CoA + 6 CO2 + hexaketide pyrone in the cytosol. RXN-10725 (EC 2.3.1.-), no gene assigned.
- 6 H+ + 7 Malonyl-CoA → H2O + 7 CoA + 7 CO2 + heptaketide pyrone in the cytosol. RXN-10733 (EC 2.3.1.-), no gene assigned.
- heptaketide pyrone → H+ + heptaketide pyrone intermediate in the cytosol. RXN-10730, no gene assigned.
- H+ + heptaketide pyrone intermediate → CO2 + 2-acetonyl-7-hydroxy-5-methylchromone in the cytosol. RXN-10731, no gene assigned.
- 2-acetonyl-7-hydroxy-5-methylchromone + (2R,3S,4R,5R)-2,3,4,5,6-pentahydroxyhexanal ⇌ H2O + Aloesin in the cytosol. RXN-10732, no gene assigned.
- D-Glucose + 2-acetonyl-7-hydroxy-5-methylchromone ⇌ H2O + Aloesin in the cytosol. rxn41563_c, no gene assigned.

Subsystem: aloesone biosynthesis II